RNA degradation - Staphylococcus aureus CA-347 (MRSA)
KEGG pathway sauc03018
Organism: Staphylococcus aureus CA-347 (MRSA) (Prokaryotes > Bacteria > Bacilli > Staphylococcus)
Derived from the reference map by orthology, which does not show that the pathway is active here.
Class: Genetic Information Processing > Folding, sorting and degradation

## Genes
- pfkA (CA347_1690): 6-phosphofructokinase [K00850; EC 2.7.1.11]
- pnp (CA347_1192): polyribonucleotide nucleotidyltransferase [K00962; EC 2.7.7.8]
- eno (CA347_796): phosphopyruvate hydratase [K01689; EC 4.2.1.11]
- rho (CA347_2200): transcription termination factor Rho [K03628]
- CA347_1418: ATP-dependent DNA helicase RecQ [K03654; EC 5.6.2.4]
- recQ (CA347_737): ATP-dependent DNA helicase RecQ [K03654; EC 5.6.2.4]
- hfq (CA347_1221): host factor-I protein [K03666]
- dnaK (CA347_1576): molecular chaperone DnaK [K04043]
- groL (CA347_2101): chaperonin GroEL [K04077; EC 5.6.1.7]
- CA347_2161: ATP-dependent RNA helicase DeaD [K05592; EC 5.6.2.7]
- rnr (CA347_800): ribonuclease R [K12573; EC 3.1.13.1]
- rnjA (CA347_1004): ribonuclease J [K12574; EC 3.1.-.-]
- rnjB (CA347_1193): ribonuclease J [K12574; EC 3.1.-.-]
- rny (CA347_1204): ribonucrease Y [K18682; EC 3.1.-.-]
